AGORA2 Bacteroides xylanolyticus DSM 3808: Galactose metabolism
Organism: Bacteroides xylanolyticus DSM 3808
6 reactions and 17 genes.

reaction | equation | compartment | EC | gene rule | PMID
Galactitol-1-phosphate dehydrogenase | Galactitol 1-phosphate + NAD+ <-> H+ + NADH + D-Tagatose 6-phosphate | cytosol | 1.1.1.251 | BXY41_RS16490 | -
b-galactosidase | H2O + Lactose -> D-Galactose + D-glucose | cytosol | 3.2.1.23 | BXY41_RS21730 or BXY41_RS21030 or BXY41_RS09620 or BXY41_RS25755 or BXY41_RS16250 or BXY41_RS06320 or BXY41_RS06335 or BXY41_RS26345 or BXY41_RS11325 | -
Galactokinase | ATP + D-Galactose -> ADP + D-galactopyranose 1-phosphate + H+ | cytosol | 2.7.1.6 | BXY41_RS04525 | -
Galactose-1-Phosphate Uridylyltransferase | D-galactopyranose 1-phosphate + H+ + UTP <-> Diphosphate + UDP-D-galactose(2-) | cytosol | 2.7.7.10, 2.7.7.64 | BXY41_RS14300 | -
UDPglucose 4-Epimerase | UDPglucose <-> UDP-D-galactose(2-) | cytosol | 5.1.3.2 | BXY41_RS12685 or BXY41_RS06770 or BXY41_RS03100 or BXY41_RS08495 | -
Tagatose-bisphosphate aldolase | D-Tagatose 1,6-biphosphate <-> Dihydroxyacetone phosphate + Glyceraldehyde 3-phosphate | cytosol | 4.1.2.40 | BXY41_RS16500 | -

Genes: BXY41_RS04525, BXY41_RS14300, BXY41_RS16490, BXY41_RS21730, BXY41_RS21030, BXY41_RS09620, BXY41_RS25755, BXY41_RS16250, BXY41_RS06320, BXY41_RS06335, BXY41_RS26345, BXY41_RS11325, BXY41_RS16500, BXY41_RS12685, BXY41_RS06770, BXY41_RS03100, BXY41_RS08495